Transport in Staphylococcus cohnii
Subsystem of 29382.24 (emmamglass/PATHGENN), a genome-scale metabolic model of Staphylococcus cohnii. It holds 41 reactions.
The model file names no subsystems; reactions are grouped by the subsystem or pathway that their identifiers have in BiGG, VMH, KEGG or MetaCyc, so a group may be only a fragment of its pathway.

reaction | equation | compartment | EC | gene rule | PMID
rxn44825_c: Cotransport of L-histidine and H+ | 2 H+ [extracellular] + 2 L-Histidine [extracellular] <=> 2 H+ [cytosol] + 2 L-Histidine [cytosol] | several | - | - | -
rxn47471_c: Cotransport of L-methionine and H+ | 2 L-Methionine [extracellular] + 2 H+ [extracellular] <=> 2 L-Methionine [cytosol] + 2 H+ [cytosol] | several | - | - | -
rxn18579_c: ATP phosphohydrolase (polar-amino-acid-importing) | L-Tyrosine [extracellular] + H2O [extracellular] + ATP [cytosol] => ADP [cytosol] + Phosphate [cytosol] + H+ [cytosol] + L-Tyrosine [cytosol] | several | 3.6.3.21 | - | -
rxn46214_c: Cotransport of L-leucine and H+ | 2 L-Leucine [extracellular] + 2 H+ [extracellular] <=> 2 H+ [cytosol] + 2 L-Leucine [cytosol] | several | - | - | -
rxn08317_c: deoxycytidine transport via diffusion (extracellular to periplasm) | Deoxycytidine [extracellular] <=> Deoxycytidine [cytosol] | several | - | - | -
rxn29888_c: Folate Transport (Plasma Membrane) | Folate [extracellular] <=> Folate [cytosol] | several | - | - | -
rxn47074_c: Cotransport of L-cysteine and H+ | 2 L-Cysteine [extracellular] + 2 H+ [extracellular] <=> 2 H+ [cytosol] + 2 L-Cysteine [cytosol] | several | - | - | -
rxn05224_c: Riboflavin permease | Riboflavin [extracellular] <=> Riboflavin [cytosol] | several | - | - | -
rxn29369_c: Trans-Rxnavi-26433.Ce.Brachyexp.2-Deoxyribose_2-Deoxyribose | Thyminose [extracellular] <=> Thyminose [cytosol] | several | - | - | -
rxn31584_c: Light_rxn_1 | 2 NADPH [cytosol] + O2 [cytosol] + 14 H+ [cytosol] => 2 H2O [extracellular] + 2 NADP [cytosol] + 12 H+ [extracellular] | several | - | - | -
rxn12811_c: sulfate transport via sodium symport | Sulfate [extracellular] + 2 Na+ [extracellular] <=> Sulfate [cytosol] + 2 Na+ [cytosol] | several | - | - | -
rxn09018_c: nitrite Reductase (Ubiquinole-8, periplasm) | Nitrite [extracellular] + 3 Ubiquinol-8 [extracellular] + H+ [extracellular] => 2 H2O [cytosol] + NH3 [cytosol] + 3 Ubiquinone-8 [cytosol] | several | - | - | -
rxn05627_c: nitrate transport in via proton symport | H+ [extracellular] + Nitrate [extracellular] <=> H+ [cytosol] + Nitrate [cytosol] | several | - | - | -
rxn09693_c: Biotin uptake | BIOT [extracellular] + H+ [extracellular] <=> H+ [cytosol] + BIOT [cytosol] | several | - | - | -
rxn40745_c: Cotransport of L-phenylalanine and H+ | 2 L-Phenylalanine [extracellular] + 2 H+ [extracellular] <=> 2 L-Phenylalanine [cytosol] + 2 H+ [cytosol] | several | - | - | -
rxn05165_c: Nonpolar-Amino-Acid-Transporting Atpase | L-Proline [extracellular] + H2O [extracellular] + ATP [cytosol] => ADP [cytosol] + Phosphate [cytosol] + H+ [cytosol] + L-Proline [cytosol] | several | 3.6.3.22 | - | -
rxn05638_c: Trans-Rxnbwi-115637.Ce.Maizeexp.Pro_Pro | H+ [extracellular] + L-Proline [extracellular] <=> H+ [cytosol] + L-Proline [cytosol] | several | - | - | -
rxn31585_c: Light_rxn_2 | 3 ADP [cytosol] + 3 Phosphate [extracellular] + 14 H+ [extracellular] <=> 3 H2O [cytosol] + 3 ATP [cytosol] + 11 H+ [cytosol] | several | - | - | -
rxn09166_c: Pantothenate transport via diffusion (extracellular to periplasm) | PAN [extracellular] <=> PAN [cytosol] | several | - | - | -
rxn05149_c: Abc-Type Manganese Permease Complex | Mn2+ [extracellular] + H2O [extracellular] + ATP [cytosol] <=> Mn2+ [cytosol] + ADP [cytosol] + Phosphate [cytosol] + H+ [cytosol] | several | 3.6.3.35, 3.A.1.15.-, 7.2.2.c | - | -
rxn08293_c: deoxyadenosine transport via diffusion (extracellular to periplasm) | Deoxyadenosine [extracellular] <=> Deoxyadenosine [cytosol] | several | - | - | -
rxn05222_c: tryptophan uptake | L-Tryptophan [extracellular] <=> L-Tryptophan [cytosol] | several | - | - | -
rxn08924_c: Mg2+-Importing Atpase | H2O [extracellular] + ATP [cytosol] + Mg [extracellular] => ADP [cytosol] + Phosphate [cytosol] + H+ [cytosol] + Mg [cytosol] | several | 3.6.3.2, 7.2.2.m | - | -
rxn05166_c: Rxnbwi-115367.Ce | Co2+ [extracellular] + H2O [extracellular] + ATP [cytosol] <=> ADP [cytosol] + Phosphate [cytosol] + H+ [cytosol] + Co2+ [cytosol] | several | - | - | -
rxn08233_c: Chloride/Proton Antiport | 2 Cl- [extracellular] + H+ [extracellular] <=> H+ [cytosol] + 2 Cl- [cytosol] | several | - | - | -
COG3601_c: Pyridoxine active transporter | H2O [cytosol] + ATP [cytosol] + Pyridoxol [extracellular] => ADP [cytosol] + Phosphate [cytosol] + H+ [cytosol] + Pyridoxol [cytosol] | several | - | - | -
rxn11334_c: rxn11334 | H+ [extracellular] + Nicotinamide [extracellular] <=> H+ [cytosol] + Nicotinamide [cytosol] | several | - | - | -
rxn05177_c: Thiamine Transport Via Abc System | Thiamin [extracellular] + H2O [extracellular] + ATP [cytosol] => ADP [cytosol] + Phosphate [cytosol] + H+ [cytosol] + Thiamin [cytosol] | several | 7.6.2.p | - | -
rxn05513_c: calcium efflux  via ABC system | H2O [extracellular] + ATP [cytosol] + Ca2+ [extracellular] <=> ADP [cytosol] + Phosphate [cytosol] + Ca2+ [cytosol] + H+ [cytosol] | several | 3.6.3.-, 3.6.3.8, 7.2.2.h | - | -
rxn30532_c: Trithionate Reductase | Trithionate [extracellular] + Ubiquinol-8 [extracellular] <=> Sulfite [cytosol] + H2S2O3 [cytosol] + Ubiquinone-8 [cytosol] | several | - | - | -
rxn05168_c: Nonpolar-Amino-Acid-Transporting Atpase | L-Valine [extracellular] + H2O [extracellular] + ATP [cytosol] => ADP [cytosol] + Phosphate [cytosol] + H+ [cytosol] + L-Valine [cytosol] | several | 3.6.3.22 | - | -
rxn42058_c: Cotransport of L-glycine and H+ | 2 Glycine [extracellular] + 2 H+ [extracellular] <=> 2 Glycine [cytosol] + 2 H+ [cytosol] | several | - | - | -
rxn09306_c: L-threonine  via sodium symport (periplasm) | L-Threonine [extracellular] + Na+ [extracellular] <=> L-Threonine [cytosol] + Na+ [cytosol] | several | - | - | -
rxn42988_c: Cotransport of L-serine and H+ | 2 L-Serine [extracellular] + 2 H+ [extracellular] <=> 2 L-Serine [cytosol] + 2 H+ [cytosol] | several | - | - | -
rxn47859_c: Cotransport of L-alanine and H+ | 2 L-Alanine [extracellular] + 2 H+ [extracellular] <=> 2 L-Alanine [cytosol] + 2 H+ [cytosol] | several | - | - | -
rxn05305_c: L-Lysine Transport Out Via Proton Antiport Reversible | L-Lysine [extracellular] + H+ [extracellular] <=> L-Lysine [cytosol] + H+ [cytosol] | several | - | - | -
rxn34491_c: Asparagine/Na+ symporter | L-Asparagine [extracellular] + Na+ [extracellular] <=> L-Asparagine [cytosol] + Na+ [cytosol] | several | - | - | -
rxn09865_c: aspartate-glutamate peroxisomal shuttle | L-Glutamate [extracellular] + L-Aspartate [extracellular] <=> L-Glutamate [cytosol] + L-Aspartate [cytosol] | several | - | - | -
rxn08478_c: iron transport from ferric-dicitrate via ABC system (periplasm) | H2O [extracellular] + ATP [cytosol] + Fe(III)dicitrate [extracellular] <=> ADP [cytosol] + Phosphate [cytosol] + 13 H+ [cytosol] + 2 Citrate [cytosol] + fe3 [cytosol] | several | - | - | -
rxn27379_c: sodium independent glutamine/arginine exchange | L-Arginine [extracellular] + L-Glutamine [extracellular] <=> L-Arginine [cytosol] + L-Glutamine [cytosol] | several | - | - | -
rxn05241_c: L-Isoleucine Transport In Via Sodium Symport | L-Isoleucine [extracellular] + Na+ [extracellular] <=> L-Isoleucine [cytosol] + Na+ [cytosol] | several | - | - | -